One subsystem of L_lactis_310 (DriesClose/Validation-PaRMMoSaHN), a genome-scale metabolic model of an organism or community that the file does not name: 7 reactions and 3 genes.

reaction | equation | compartment | EC | gene rule | PMID
L-Cysteine hydrogen-sulfide-lyase (deaminating; pyruvate-forming) | H2O + L-Cysteine => H+ + Pyruvate + NH3 + H2S | cytosol | 4.4.1.1, 4.2.1.15 | MAHDIM_00730 or MAHDIM_04655 or MAHDIM_11165 | -
L-Cystine L-Cysteine-lyase (deaminating) | H2O + L-Cystine <=> Pyruvate + NH3 + Thiocysteine | cytosol | 4.4.1.1, 4.2.1.15 | MAHDIM_00730 or MAHDIM_04655 or MAHDIM_11165 | -
Cystathionine L-homocysteine-lyase (deaminating) | H2O + Cystathionine => Pyruvate + NH3 + Homocysteine | cytosol | 4.4.1.13, 4.4.1.6, 4.4.1.8 | MAHDIM_00730 or MAHDIM_04655 | -
Selenocystathionine L-homocysteine-lyase (deaminating) | H2O + Selenocystathionine => Pyruvate + NH3 + Selenohomocysteine | cytosol | 4.4.1.13, 4.4.1.6, 4.4.1.8 | MAHDIM_00730 or MAHDIM_04655 | -
S-Alkyl-L-cysteine alkylthiol-lyase (deaminating) | H2O + H+ + S-Alkyl-L-cysteine => Pyruvate + NH3 + Alkyl thiol | cytosol | 4.4.1.13, 4.4.1.6, 4.4.1.8 | MAHDIM_00730 or MAHDIM_04655 | -
RS-CH2-CH(NH3+)COO- thiol-lyase (deaminating) | H2O + H+ + S-Aryl-L-cysteine => Pyruvate + NH3 + RSH | cytosol | 4.4.1.13, 4.4.1.6, 4.4.1.8 | MAHDIM_00730 or MAHDIM_04655 | -
L-cystathionine L-homocysteine-lyase (deaminating; pyruvate-forming) | H2O + (2R)-2-azaniumyl-4-{[(2R)-2-azaniumyl-2-carboxylatoethyl]sulfanyl}butanoate => Pyruvate + NH3 + Homocysteine | cytosol | 4.4.1.13, 4.4.1.6, 4.4.1.8 | MAHDIM_00730 or MAHDIM_04655 | -

Subsystem: glucosinolate biosynthesis from phenylalanine